EMBL GEMs Timonella senegalensis JC301: Nucleotide Metabolism
Organism: Timonella senegalensis JC301
3 reactions and 3 genes.
The model file names no subsystems; reactions are grouped by the subsystem or pathway that their identifiers have in BiGG, VMH, KEGG or MetaCyc, so a group may be only a fragment of its pathway.

1. Adenylate kinase (Inorganic triphosphate), EC 2.7.4.3
   AMP + Inorganic triphosphate <-> ADP + Diphosphate  (cytosol)
   Genes: WP_019146751.1

2. CTP synthase  NH3, EC 6.3.4.2
   ATP + Ammonium + UTP -> ADP + CTP + 2 H+ + Phosphate  (cytosol)
   Genes: WP_081581372.1

3. 5-Methylcytosine aminohydrolase, EC 3.5.4.1
   H+ + H2O + 5-Methylcytosine <-> Ammonium + Thymine  (cytosol)
   Genes: WP_019146984.1